purine deoxyribonucleosides degradation I in an organism or community that the file does not name
Subsystem of CAG-269_sp904384245 (ParkinsonLab/Chicken_microbiome), a genome-scale metabolic model of an organism or community that the file does not name. It holds 3 reactions and 1 gene.

reaction | equation | compartment | EC | gene rule | PMID
rxn01446_c0: Deoxyguanosine:orthophosphate ribosyltransferase | Phosphate + Deoxyguanosine ⇌ deoxyribose-1-phosphate + Guanine | cytosol | 2.4.2.2, 2.4.2.4 | k141_368_8891_10186 | -
rxn01799_c0: deoxyuridine:orthophosphate 2-deoxy-D-ribosyltransferase | Phosphate + Deoxyuridine ⇌ deoxyribose-1-phosphate + Uracil | cytosol | 2.4.2.2, 2.4.2.4 | k141_368_8891_10186 | -
rxn01985_c0: Deoxyinosine:orthophosphate ribosyltransferase | Phosphate + Deoxyinosine ⇌ deoxyribose-1-phosphate + HYXN | cytosol | 2.4.2.2, 2.4.2.4 | k141_368_8891_10186 | -